Klebsiella_oxytoca_Metacyc (JunGeng/Microbiota-D3): tetrahydromethanopterin biosynthesis
Organism: Klebsiella oxytoca
3 reactions and 3 genes.

- [1-(2-amino-7-methyl-4-oxo-7,8-dihydro-3H-pteridin-6-yl)]ethyl diphosphate + 4-(beta-D-ribofuranosyl)aminobenzene-5'-phosphate => [1-(2-amino-7-methyl-4-oxo-7,8-dihydro-3H-pteridin-6-yl)]ethyl-4-(beta-D-ribofuranosyl)aminobenzene 5'-phosphate + diphosphate in the system. dihydropteroate synthase (EC 2.5.1.105), encoded by WP_032694364.1.
- 7,8-dihydroneopterin => 6-(hydroxymethyl)-7,8-dihydropterin + glycolaldehyde in the system. dihydroneopterin aldolase;7,8-dihydroneopterin aldolase (EC 4.1.2.25), encoded by WP_014226889.1.
- chorismate => 4-Hydroxybenzoate + pyruvate in the system. chorismate lyase (EC 4.1.3.40), encoded by WP_032747490.1.